Ubiquinone and other terpenoid-quinone biosynthesis in Lacticaseibacillus paracasei subsp. paracasei Lpp189
Subsystem of Lactobacillus paracasei subsp. paracasei Lpp189 (Tjmoutinho/Lactobacillus), a genome-scale metabolic model of Lacticaseibacillus paracasei subsp. paracasei Lpp189. It holds 7 reactions and 6 genes.
The model file names no subsystems; reactions are grouped by the subsystem or pathway that their identifiers have in BiGG, VMH, KEGG or MetaCyc, so a group may be only a fragment of its pathway.

1. L-Tyrosine:2-oxoglutarate aminotransferase (rxn00527_c), EC 2.6.1.1, 2.6.1.5, 2.6.1.57
   2-Oxoglutarate + L-Tyrosine <=> L-Glutamate + p-hydroxyphenylpyruvate  (cytosol)
   Genes: (1256203_._3_._peg_._1241 or 1256203_._3_._peg_._1433) or (1256203_._3_._peg_._2874 or 1256203_._3_._peg_._673) or (1256203_._3_._peg_._1454 or 1256203_._3_._peg_._2941)

2. all-trans-octaprenyl-diphosphate:4-hydroxybenzoate 3-octaprenyltransferase (rxn03893_c), EC 2.5.1.-, 2.5.1.39
   4-Hydroxybenzoate + Farnesylfarnesylgeraniol => PPi + H+ + 3-Octaprenyl-4-hydroxybenzoate  (cytosol)

3. 3-octaprenyl-4-hydroxybenzoate carboxy-lyase (rxn03393_c), EC 4.1.1.-
   H+ + 3-Octaprenyl-4-hydroxybenzoate => CO2 + 2-Octaprenylphenol  (cytosol)

4. S-adenosyl-L-methionine:3-(all-trans-octaprenyl)benzene-1,2-diol 2-O-methyltransferase (rxn03395_c), EC 2.1.1.222
   S-Adenosyl-L-methionine + 2-Octaprenyl-6-hydroxyphenol => S-Adenosyl-homocysteine + H+ + 2-Octaprenyl-6-methoxyphenol  (cytosol)

5. rxn03397_c, EC 2.1.1.201
   S-Adenosyl-L-methionine + 2-Octaprenyl-6-methoxy-1,4-benzoquinone => S-Adenosyl-homocysteine + H+ + 2-Octaprenyl-3-methyl-6-methoxy-1,4-benzoquinone  (cytosol)

6. 2-Octaprenyl-3-methyl-6-methoxy-1,4-benzoquinone ,NADPH2:oxygen oxidoreductase (rxn04139_c), EC 1.14.13.-
   NADPH + O2 + H+ + 2-Octaprenyl-3-methyl-6-methoxy-1,4-benzoquinone => H2O + NADP + 2-Octaprenyl-3-methyl-5-hydroxy-6-methoxy-1,4-benzoquinone  (cytosol)

7. 3-demethylubiquinone-9 3-o-methyltransferase (rxn11946_c), EC 2.1.1.64
   S-Adenosyl-L-methionine + 2-Octaprenyl-3-methyl-5-hydroxy-6-methoxy-1,4-benzoquinone => S-Adenosyl-homocysteine + H+ + Ubiquinone-8  (cytosol)